Valine, leucine, and isoleucine metabolism in Lachnospira multipara ATCC 19207
Subsystem of EMBL GEMs Lachnospira multipara ATCC 19207, a genome-scale metabolic model of Lachnospira multipara ATCC 19207. It holds 15 reactions and 10 genes.
The model file names no subsystems; reactions are grouped by the subsystem or pathway that their identifiers have in BiGG, VMH, KEGG or MetaCyc, so a group may be only a fragment of its pathway.

1. Acetolactate synthase, EC 2.2.1.6
   H+ + 2 Pyruvate -> (S)-2-Acetolactate + CO2  (cytosol)
   Genes: WP_027431405.1 or (WP_027431196.1 and WP_027431405.1)

2. Ketol-acid reductoisomerase (2,3-dihydroxy-3-methylbutanoate), EC 1.1.1.86
   (R)-2,3-Dihydroxy-3-methylbutanoate + NADP+ <-> (S)-2-Acetolactate + H+ + NADPH  (cytosol)
   Genes: WP_081669462.1

3. Dihydroxy-acid dehydratase (2,3-dihydroxy-3-methylbutanoate), EC 4.2.1.9
   (R)-2,3-Dihydroxy-3-methylbutanoate -> 3-Methyl-2-oxobutanoate + H2O  (cytosol)
   Genes: WP_027431406.1

4. 2-isopropylmalate synthase, EC 2.3.3.13
   3-Methyl-2-oxobutanoate + Acetyl-CoA + H2O -> 3-Carboxy-3-hydroxy-4-methylpentanoate + CoA + H+  (cytosol)
   Genes: WP_027430574.1

5. 2-isopropylmalate hydratase, EC 4.2.1.33
   2-Isopropylmaleate + H2O <-> 3-Carboxy-3-hydroxy-4-methylpentanoate  (cytosol)
   Genes: WP_027431189.1 and WP_027431190.1

6. Valine transaminase, EC 2.6.1.6
   2-Oxoglutarate + L-Valine <-> 3-Methyl-2-oxobutanoate + L-Glutamate  (cytosol)
   Genes: WP_034245584.1

7. Isoleucine transaminase, EC 2.6.1.42
   2-Oxoglutarate + L-Isoleucine <-> (S)-3-Methyl-2-oxopentanoate + L-Glutamate  (cytosol)
   Genes: WP_034245584.1

8. Leucine transaminase, EC 2.6.1.67
   2-Oxoglutarate + L-Leucine <-> 4-Methyl-2-oxopentanoate + L-Glutamate  (cytosol)
   Genes: WP_034245584.1

9. 3-isopropylmalate dehydrogenase, EC 1.1.1.85
   3-Carboxy-2-hydroxy-4-methylpentanoate + NAD+ -> 3-Carboxy-4-methyl-2-oxopentanoate + H+ + NADH  (cytosol)
   Genes: WP_027431407.1

10. 2-Oxo-4-methyl-3-carboxypentanoate decarboxylation, EC 1.1.1.85
   3-Carboxy-4-methyl-2-oxopentanoate + H+ -> 4-Methyl-2-oxopentanoate + CO2  (cytosol)
   Genes: none (spontaneous)

11. 3-isopropylmalate dehydratase, EC 4.2.1.33
   3-Carboxy-2-hydroxy-4-methylpentanoate <-> 2-Isopropylmaleate + H2O  (cytosol)
   Genes: WP_027431189.1 and WP_027431190.1

12. L-threonine deaminase, EC 4.3.1.19
   L-Threonine -> 2-Oxobutanoate + Ammonium  (cytosol)
   Genes: WP_027430720.1

13. 2-aceto-2-hydroxybutanoate synthase, EC 2.2.1.6
   2-Oxobutanoate + H+ + Pyruvate -> (S)-2-Aceto-2-hydroxybutanoate + CO2  (cytosol)
   Genes: WP_027431196.1 and WP_027431405.1

14. Ketol-acid reductoisomerase (2-Acetolactate), EC 1.1.1.86
   (S)-2-Aceto-2-hydroxybutanoate + H+ + NADPH <-> (R)-2,3-Dihydroxy-3-methylpentanoate + NADP+  (cytosol)
   Genes: WP_081669462.1

15. Dihydroxy-acid dehydratase (2,3-dihydroxy-3-methylpentanoate), EC 4.2.1.9
   (R)-2,3-Dihydroxy-3-methylpentanoate -> (S)-3-Methyl-2-oxopentanoate + H2O  (cytosol)
   Genes: WP_027431406.1

Genes: WP_027431196.1, WP_027431405.1, WP_027431406.1, WP_034245584.1, WP_027431407.1, WP_027431189.1, WP_027431190.1, WP_027430574.1, WP_081669462.1, WP_027430720.1